filtered-Reactions.tbl (DriesClose/Validation-PaRMMoSaHN): tropane alkaloids biosynthesis
Organism: an organism or community that the file does not name
4 reactions and 3 genes.

reaction | equation | compartment | EC | gene rule | PMID
rxn01270_c0: L-arogenate:2-oxoglutarate aminotransferase | Oxaloacetate + Pretyrosine <=> L-Aspartate + Prephenate | cytosol | 2.6.1.78 | EABAIN_00200 or EABAIN_10010 | -
rxn00493_c0: L-Phenylalanine:2-oxoglutarate aminotransferase | 2-Oxoglutarate + L-Phenylalanine <=> L-Glutamate + Phenylpyruvate | cytosol | 2.6.1.1, 2.6.1.57, 2.6.1.27 | EABAIN_00200 or EABAIN_00975 or EABAIN_10010 | -
rxn00527_c0: L-Tyrosine:2-oxoglutarate aminotransferase | 2-Oxoglutarate + L-Tyrosine <=> L-Glutamate + p-hydroxyphenylpyruvate | cytosol | 2.6.1.1 | EABAIN_00200 or EABAIN_00975 or EABAIN_10010 | -
rxn05108_c0: 2-keto-4-methylthiobutyrate transamination | L-Glutamate + 4-methylthio 2-oxobutyrate <=> 2-Oxoglutarate + L-Methionine | cytosol | 2.6.1.57 | EABAIN_10010 | -

Genes: EABAIN_00200, EABAIN_00975, EABAIN_10010